A KEGG organism pathway
Organism: Escherichia marmotae (Prokaryotes > Bacteria > Enterobacteria > Escherichia)
Derived from the reference map by orthology, which does not show that the pathway is active here.

[Reaction sequence 1]
Step 1: Nitrate => Nitrite. Nitrite + Acceptor + H2O <=> Nitrate + Reduced acceptor (R00798, EC 1.7.99.-). Catalysed by nitrate reductase / nitrite oxidoreductase, alpha subunit: C1192_04720, C1192_05995; nitrate reductase / nitrite oxidoreductase, beta subunit: narH (C1192_04715), narH (C1192_05990); nitrate reductase gamma subunit: narI (C1192_04705), narI (C1192_05980); nitrate reductase (cytochrome): C1192_00870; nitrate reductase (cytochrome), electron transfer subunit: napB (C1192_00885). Alternatively: Nitrate + Hydroquinone <=> Nitrite + Quinone + H2O (R09497, EC 1.7.5.1). Catalysed by nitrate reductase / nitrite oxidoreductase, alpha subunit: C1192_04720, C1192_05995; nitrate reductase / nitrite oxidoreductase, beta subunit: narH; nitrate reductase gamma subunit: narI. Alternatively: 2 Ferrocytochrome + Nitrate <=> 2 Ferricytochrome + Nitrite + H2O (R03071, EC 1.9.6.1). Catalysed by nitrate reductase (cytochrome): C1192_00870.
Step 2: Nitrite => Ammonia. Ammonia + 3 NAD+ + 2 H2O <=> Nitrite + 3 NADH + 3 H+ (R00787, EC 1.7.1.15). Catalysed by nitrite reductase (NADH) large subunit: C1192_14690; nitrite reductase (NADH) small subunit: nirD (C1192_14695). Alternatively: Ammonia + 2 H2O + 6 Ferricytochrome c <=> Nitrite + 6 Ferrocytochrome c + 6 H+ (R05712, EC 1.7.2.2). Catalysed by nitrite reductase (cytochrome c-552): nrfA (C1192_18705).

Name of this pathway: Nitrogen cycle - Escherichia marmotae
KEGG pathway ema01310
Class: Pathway map

[Modules complete in this genome]
* Dissimilatory nitrate reduction, nitrate => ammonia (M00530)
